Selenocompound metabolism in an organism or community that the file does not name
Subsystem of model_r1 (LabFisUFV/lista-GEM), a genome-scale metabolic model of an organism or community that the file does not name. It holds 9 reactions and 7 genes.

- ATP + L-methionine + tRNA(Met), mitchondrial -> AMP + diphosphate + Met-tRNA(Met) in the mitochondrion. methionyl-tRNA synthetase (EC 6.1.1.10), encoded by ODQ71220.1. Included by getModelFromHomology
- ATP + H+ + sulphate -> 5'-adenylyl sulfate + diphosphate in the cytoplasm. sulfate adenylyltransferase (EC 2.7.7.4), encoded by ODQ75936.1. Included by getModelFromHomology
- 5-methyltetrahydropteroyltri-L-glutamic acid + L-homocysteine -> L-methionine + tetrahydropteroyltri-L-glutamic acid in the cytoplasm. 5-methyltetrahydropteroyltriglutamate-homocysteine S-methyltransferase (EC 2.1.1.14), encoded by ODQ72541.1. Included by getModelFromHomology
- ATP + L-methionine + tRNA(Met) -> AMP + diphosphate + Met-tRNA(Met) in the cytoplasm. methionyl-tRNA synthetase (EC 6.1.1.10), encoded by ODQ70182.1. Included by getModelFromHomology
- H2O + L-cystathionine -> ammonium + L-homocysteine + pyruvate in the cytoplasm. cystathionine b-lyase (EC 4.4.1.8), encoded by ODQ69215.1 or ODQ70612.1. Included by getModelFromHomology
- 5-methyltetrahydrofolate + L-homocysteine -> H+ + L-methionine + THF in the cytoplasm. methionine synthase (EC 2.1.1.14), encoded by ODQ72541.1. Included by getModelFromHomology
- H2O + L-cystathionine -> 2-oxobutanoate + ammonium + L-cysteine in the cytoplasm. cystathionine g-lyase (EC 4.4.1.1), encoded by ODQ69215.1 or ODQ70612.1 or ODQ69215.1 or ODQ70612.1. Included by getModelFromHomology
- L-cysteine + O-acetyl-L-homoserine -> acetate + H+ + L-cystathionine in the cytoplasm. cystathionine gamma-synthase (EC 2.5.1.48), encoded by ODQ73735.1. Included by getModelFromHomology
- L-cysteine + O-succinyl-L-homoserine <-> H+ + L-cystathionine + succinate in the cytoplasm. O-succinylhomoserine lyase (L-cysteine) (EC 4.4.1.1), encoded by ODQ69215.1 or ODQ70612.1 or ODQ69215.1 or ODQ70612.1. Included by getModelFromHomology